Path2Models BMID000000140946: Starch and sucrose metabolism
Organism: Spirochaeta smaragdinae (strain DSM 11293 / JCM 15392 / SEBR 4228)
22 reactions and 34 genes.
The model assigns no subsystems; reactions are grouped by the KEGG pathway of their KEGG reaction, so a group may be only a fragment of its pathway. Arrows are two-way because the pipeline did not curate directions.

reaction | equation | compartment | EC | gene rule | PMID
MNXR35757_i: alpha-D-Glucose 6-phosphate ketol-isomerase | beta-D-fructofuranose 6-phosphate(2-) <=> alpha-D-glucose 6-phosphate(2-) | intracellular | 5.3.1.9 | Spirs_3245 | -
MNXR34277_i: alpha-D-Glucose 1-phosphate 1,6-phosphomutase | alpha-D-glucose 6-phosphate(2-) <=> alpha-D-glucose 1-phosphate(2-) | intracellular | 5.4.2.10, 5.4.2.2, 5.4.2.5, 5.4.2.6, 5.4.2.8 | Spirs_2379 or MetaCyc_GI0C_1493_MONOMER or MetaCyc_GI0C_1813_MONOMER or MetaCyc_GI0C_2323_MONOMER or MetaCyc_GI0C_2414_MONOMER | -
MNXR33815_i: ATP:alpha-D-glucose-1-phosphate adenylyltransferase | H(+) + ATP + alpha-D-glucose 1-phosphate(2-) <=> diphosphate(3-) + ADP-D-glucose | intracellular | 2.7.7.27 | Spirs_2619 | -
MNXR59368_i: ADP-glucose:1,4-alpha-D-glucan 4-alpha-D-glucosyltransferase | linear maltodextrin + ADP <=> ADP-D-glucose + linear maltodextrin | intracellular | 2.4.1.21 | Spirs_2616 | -
MNXR59323_i: 1,4-alpha-D-Glucan:orthophosphate alpha-D-glucosyltransferase | linear maltodextrin + alpha-D-glucose 1-phosphate(2-) <=> starch + phosphate | intracellular | 2.4.1.1 | Spirs_0940 | -
MNXR14893_i: 1,4-alpha-D-Glucan glucohydrolase | starch + H2O <=> starch + alpha-D-glucose | intracellular | 3.2.1.10, 3.2.1.3 | Spirs_2744 | -
MNXR61295_i: R09995 | alpha,alpha-trehalose <=> starch | intracellular | - | Spirs_3465 | -
MNXR14890_i: ATP:alpha-D-glucose 6-phosphotransferase | H(+) + alpha-D-glucose 6-phosphate(2-) + ADP <=> ATP + alpha-D-glucose | intracellular | 2.7.1.1, 2.7.1.2 | Spirs_1858 or Spirs_3064 or Spirs_3451 or Spirs_3985 or Spirs_3399 or MetaCyc_GI0C_4039_MONOMER | -
MNXR11052_i: sucrose alpha-glucohydrolase | sucrose + H2O <=> beta-D-fructofuranose + alpha-D-glucose | intracellular | 3.2.1.20, 3.2.1.21, 3.2.1.22, 3.2.1.26, 3.2.1.48 | Spirs_0926 or Spirs_1345 or Spirs_3618 | -
MNXR59493_i: D-Glucoside glucohydrolase | H2O + D-glucoside <=> a primary alcohol + alpha-D-glucose | intracellular | 3.2.1.21 | Spirs_1216 or Spirs_1224 or Spirs_2096 | -
MNXR14508_i: maltose glucohydrolase | maltose + H2O <=> 2 alpha-D-glucose | intracellular | 3.2.1.20 | Spirs_0926 or Spirs_1345 or Spirs_4115 | -
MNXR58100_i: Isomaltose 6-alpha-D-glucanohydrolase | H2O + isomaltose <=> D-glucopyranose + alpha-D-glucose | intracellular | 3.2.1.10, 3.2.1.21 | Spirs_2744 or MetaCyc_GI0C_2785_MONOMER | -
MNXR14892_i: alpha-D-Glucose 6-phosphate phosphohydrolase | H2O + alpha-D-glucose 6-phosphate(2-) <=> phosphate + alpha-D-glucose | intracellular | 3.1.3.9 | Spirs_1858 or Spirs_3064 or Spirs_3399 or Spirs_3451 or Spirs_3985 | -
MNXR59801_i: 1,4-alpha-D-Glucan:1,4-alpha-D-glucan 4-alpha-D-glycosyltransferase | maltose <=> D-glucopyranose + linear maltodextrin | intracellular | 2.4.1.25 | Spirs_4115 or Spirs_0926 or Spirs_1345 | -
MNXR35952_i: ATP:D-fructose 6-phosphotransferase | H(+) + ADP + beta-D-fructofuranose 6-phosphate(2-) <=> beta-D-fructofuranose + ATP | intracellular | 2.7.1.1, 2.7.1.4 | Spirs_3985 or Spirs_1594 | -
MNXR57585_i: Sucrose 6-phosphate fructohydrolase | H2O + Sucrose 6-phosphate <=> beta-D-fructofuranose + alpha-D-glucose 6-phosphate(2-) | intracellular | 3.2.1.26, 3.2.1.- | Spirs_3618 | -
MNXR34806_i: sucrose:phosphate alpha-D-glucosyltransferase | sucrose + phosphate <=> beta-D-fructofuranose + alpha-D-glucose 1-phosphate(2-) | intracellular | 2.4.1.7 | Spirs_0635 or Spirs_0911 or MetaCyc_GI0C_920_MONOMER | -
MNXR24865_i: UDP-glucose:NAD+ 6-oxidoreductase | H2O + UDP-D-glucose(2-) + 2 NAD(+) <=> 3 H(+) + 2 NADH(2-) + UDP-alpha-D-glucuronate(3-) | intracellular | 1.1.1.22 | Spirs_4274 or MetaCyc_GI0C_4313_MONOMER or MetaCyc_GI0C_4329_MONOMER | -
MNXR14507_i: cellobiose glucohydrolase | H2O + cellobiose <=> 2 beta-D-glucose | intracellular | 3.2.1.21 | Spirs_1216 or Spirs_1224 or Spirs_2096 | -
MNXR35780_i: 1,4-beta-D-Glucan glucohydrolase | H2O + Cellulose <=> beta-D-glucose + Cellulose | intracellular | 3.2.1.21 | Spirs_1216 or Spirs_1224 or Spirs_2096 | -
MNXR6562_i: beta-D-Glucose 1-phosphate 1,6-phosphomutase | beta-D-glucose 1-phosphate(2-) <=> beta-D-glucose 6-phosphate(2-) | intracellular | 5.4.2.6 | MetaCyc_GI0C_3692_MONOMER | -
MNXR5914_i: sucrose-6F-phosphate phosphohydrolase | sucrose + phosphate <=> sucrose 6(F)-phosphate(2-) + H2O | intracellular | 3.1.3.24 | MetaCyc_GI0C_911_MONOMER | -